Mergem of CHO translated to metanetx (mergem v1.1.0) (natJimenez/eukaryo_methods): monoacylglycerol metabolism (yeast)
Organism: an organism or community that the file does not name
4 reactions and 20 genes.

reaction | equation | compartment | EC | gene rule | PMID
MNXR119138: diacylglycerol kinase | 2-oleoylglycerol + CTP -> 1-oleoyl-sn-glycerol 3-phosphate + CDP + H+ | cytosol | - | - | -
MNXR119137: 2-monoacylglycerol acyltransferase | 2-oleoylglycerol + oleoyl-CoA -> 1,2-dioleoylglycerol + CoA | cytosol | - | gp_EGV__NINE____TWO____SEVEN____ZERO____EIGHT______FOUR____SIX______ONE__ or gp_EGV__NINE____SIX____NINE____EIGHT____TWO______FOUR____SIX______ONE__ or gp_EGW__ZERO____ONE____EIGHT____SIX____FOUR______FOUR____SIX______ONE__ or gp_EGV__NINE____NINE____TWO____FIVE____THREE______FOUR____SIX______ONE__ or gp_EGW__ONE____FOUR____SEVEN____SEVEN____ZERO______FOUR____SIX______ONE__ or gp_EGW__ONE____THREE____ONE____SIX____SEVEN______FOUR____SIX______ONE__ | -
MNXR119136: acylglycerol lipase | 1-oleoyl-sn-glycerol + H2O -> glycerol + oleate + H+ | cytosol | - | gp_EGV__NINE____FIVE____TWO____EIGHT____SIX______FOUR____SIX______ONE__ or gp_EGV__NINE____FIVE____SEVEN____SIX____ONE______FOUR____SIX______ONE__ or gp_EGW__ONE____FIVE____ZERO____ONE____EIGHT______FOUR____SIX______ONE__ or gp_EGW__ZERO____SIX____EIGHT____SEVEN____ONE______FOUR____SIX______ONE__ or gp_EGW__ONE____ZERO____THREE____ONE____ONE______FOUR____SIX______ONE__ or gp_EGW__ONE____ZERO____FOUR____FIVE____ZERO______FOUR____SIX______ONE__ or gp_EGW__ONE____FOUR____TWO____TWO____SIX______FOUR____SIX______ONE__ or gp_EGV__NINE____SEVEN____THREE____ZERO____NINE______FOUR____SIX______ONE__ or gp_EGV__NINE____FOUR____FIVE____SEVEN____ONE______FOUR____SIX______ONE__ or gp_EGV__NINE____FIVE____SEVEN____SIX____ZERO______FOUR____SIX______ONE__ or gp_EGV__NINE____TWO____NINE____EIGHT____SIX______FOUR____SIX______ONE__ or gp_EGW__ONE____FOUR____FOUR____ZERO____EIGHT______FOUR____SIX______ONE__ or gp_EGW__ZERO____NINE____ONE____ONE____EIGHT______FOUR____SIX______ONE__ or gp_EGV__NINE____NINE____EIGHT____NINE____SEVEN______FOUR____SIX______ONE__ | -
MNXR119135: acylglycerol lipase | 2-oleoylglycerol + H2O -> glycerol + oleate + H+ | cytosol | - | gp_EGV__NINE____FIVE____TWO____EIGHT____SIX______FOUR____SIX______ONE__ or gp_EGV__NINE____FIVE____SEVEN____SIX____ONE______FOUR____SIX______ONE__ or gp_EGW__ONE____ZERO____FOUR____FIVE____ZERO______FOUR____SIX______ONE__ or gp_EGW__ONE____FIVE____ZERO____ONE____EIGHT______FOUR____SIX______ONE__ or gp_EGW__ONE____ZERO____THREE____ONE____ONE______FOUR____SIX______ONE__ or gp_EGW__ZERO____SIX____EIGHT____SEVEN____ONE______FOUR____SIX______ONE__ or gp_EGW__ONE____FOUR____TWO____TWO____SIX______FOUR____SIX______ONE__ or gp_EGV__NINE____SEVEN____THREE____ZERO____NINE______FOUR____SIX______ONE__ or gp_EGV__NINE____FOUR____FIVE____SEVEN____ONE______FOUR____SIX______ONE__ or gp_EGV__NINE____FIVE____SEVEN____SIX____ZERO______FOUR____SIX______ONE__ or gp_EGV__NINE____TWO____NINE____EIGHT____SIX______FOUR____SIX______ONE__ or gp_EGW__ONE____FOUR____FOUR____ZERO____EIGHT______FOUR____SIX______ONE__ or gp_EGW__ZERO____NINE____ONE____ONE____EIGHT______FOUR____SIX______ONE__ or gp_EGV__NINE____NINE____EIGHT____NINE____SEVEN______FOUR____SIX______ONE__ | -